Phenylalanine metabolism in Staphylococcus aureus M1063
Subsystem of AGORA2 Staphylococcus aureus M1063, a genome-scale metabolic model of Staphylococcus aureus M1063, version 2.01. It holds 11 reactions and 11 genes.

1. 3-deoxy-D-arabino-heptulosonate 7-phosphate synthetase (DDPA), EC 4.1.2.15
   D-Erythrose 4-phosphate + Water + Phosphoenolpyruvate -> 2-Dehydro-3-deoxy-D-arabino-heptonate 7-phosphate + hydrogenphosphate  (cytosol)
   Genes: unknown genes and U5G_RS17380
   MetaNetX MNXR1486

2. 3-dehydroquinate synthase (DHQS), EC 4.2.3.4
   2-Dehydro-3-deoxy-D-arabino-heptonate 7-phosphate -> 3-Dehydroquinate + hydrogenphosphate  (cytosol)
   Genes: U5G_RS15835
   MetaNetX MNXR1594

3. 3-dehydroquinate dehydratase, irreversible (DHQTi), EC 4.2.1.10
   3-Dehydroquinate -> 3-Dehydroshikimate + Water  (cytosol)
   Genes: U5G_RS12335
   MetaNetX MNXR55233

4. shikimate dehydrogenase (SHK3Dr), EC 1.1.1.25
   3-Dehydroshikimate + proton + Nicotinamide adenine dinucleotide phosphate - reduced <-> Nicotinamide adenine dinucleotide phosphate + Shikimate  (cytosol)
   Genes: U5G_RS16730
   MetaNetX MNXR55917

5. shikimate kinase (SHKK), EC 2.7.1.71
   ATP + Shikimate -> ADP + proton + Shikimate 5-phosphate  (cytosol)
   Genes: 1158463.3.2346_1.peg
   MetaNetX MNXR4842

6. 3-phosphoshikimate 1-carboxyvinyltransferase (PSCVT), EC 2.5.1.19
   Phosphoenolpyruvate + Shikimate 5-phosphate <-> 5-O-(1-Carboxyvinyl)-3-phosphoshikimate + hydrogenphosphate  (cytosol)
   Genes: 1158463.3.2219_6.peg
   MetaNetX MNXR4464

7. chorismate synthase (CHORS), EC 4.2.3.5
   5-O-(1-Carboxyvinyl)-3-phosphoshikimate -> chorismate + hydrogenphosphate  (cytosol)
   Genes: 1158463.3.2221.peg
   MetaNetX MNXR1160

8. chorismate mutase (CHORM), EC 5.4.99.5
   chorismate -> Prephenate  (cytosol)
   Genes: 1158463.3.2536_10.peg
   MetaNetX MNXR1159

9. L-arogenate:2-oxoglutarate aminotransferase (LARGNAT), EC 2.6.1.57
   L-Arogenate + Oxaloacetate <-> L-aspartate + Prephenate  (cytosol)
   Genes: 1158463.3.1429_17.peg or 1158463.3.2741_21.peg
   MetaNetX MNXR8691

10. prephenate dehydratase (PPNDH), EC 4.2.1.51
   proton + Prephenate -> Carbon dioxide + Water + keto-phenylpyruvate  (cytosol)
   Genes: 1158463.3.2720_13.peg
   MetaNetX MNXR4404

11. Phenylalanine Transaminase (PHETA1), EC 2.6.1.1, 2.6.1.42, 2.6.1.5, 2.6.1.57, 2.6.1.58, 2.6.1.9
   2-Oxoglutarate + L-phenylalanine <-> L-glutamate + keto-phenylpyruvate  (cytosol)
   Genes: 1158463.3.1429_17.peg or 1158463.3.2741_21.peg
   Rhea 25155; KEGG R00694; MetaNetX MNXR102631

Genes: 1158463.3.2536_10.peg, 1158463.3.2221.peg, U5G_RS17380, U5G_RS15835, U5G_RS12335, 1158463.3.1429_17.peg, 1158463.3.2741_21.peg, 1158463.3.2720_13.peg, 1158463.3.2219_6.peg, U5G_RS16730, 1158463.3.2346_1.peg